biotin biosynthesis I in Acutalibacter muris
Subsystem of 1796620.0 (lanl/friendlyNets), a genome-scale metabolic model of Acutalibacter muris. It holds 9 reactions and 3 genes.
The model file names no subsystems; reactions are grouped by the subsystem or pathway that their identifiers have in BiGG, VMH, KEGG or MetaCyc, so a group may be only a fragment of its pathway.

1. rxn41452_c0, EC 2.1.1.197
   S-Adenosyl-L-methionine + Malonyl-acyl-carrierprotein- → S-Adenosyl-homocysteine + Malonyl-acp-methyl-ester  (cytosol)

2. 3-oxo-glutaryl-[acp] methyl ester synthase
   Malonyl-acp-methyl-ester + Malonyl-acyl-carrierprotein- ⇌ CO2 + ACP + 3-Ketoglutaryl-ACP-methyl-ester  (cytosol)
   Genes: WP_066537231.1

3. 3-oxo-glutaryl-[acp] methyl ester reductase, EC 1.1.1.100
   3-Ketoglutaryl-ACP-methyl-ester + NADPH + H+ ⇌ 3-Hydroxyglutaryl-ACP-methyl-ester + NADP  (cytosol)
   Genes: WP_066541773.1

4. RXN-11477, EC 4.2.1.59
   3-Hydroxyglutaryl-ACP-methyl-ester → Enoylglutaryl-ACP-methyl-esters + H2O  (cytosol)
   Genes: WP_066537236.1

5. RXN-11478, EC 1.3.1.10
   NADPH + H+ + Enoylglutaryl-ACP-methyl-esters → Glutaryl-ACP-methyl-esters + NADP  (cytosol)

6. RXN-11479, EC 2.3.1.41
   Malonyl-acyl-carrierprotein- + Glutaryl-ACP-methyl-esters → CO2 + ACP + 3-Ketopimeloyl-ACP-methyl-esters  (cytosol)

7. 3-oxo-pimeloyl-[acp] methyl ester reductase, EC 1.1.1.100
   3-Ketopimeloyl-ACP-methyl-esters + NADPH + H+ ⇌ NADP + 3-hydroxypimeloyl-ACP-methyl-esters  (cytosol)
   Genes: WP_066541773.1

8. RXN-11481, EC 4.2.1.59
   3-hydroxypimeloyl-ACP-methyl-esters → Enoylpimeloyl-ACP-methyl-esters + H2O  (cytosol)
   Genes: WP_066537236.1

9. RXN-11482, EC 1.3.1.10
   NADPH + H+ + Enoylpimeloyl-ACP-methyl-esters → NADP + O-[S-(6-methoxycarbonylhexanoyl)pantetheine-4'-phosphoryl]-L-serine(1-) residue  (cytosol)